Glycolysis / Gluconeogenesis - Streptococcus pyogenes NZ131 (serotype M49)
KEGG pathway soz00010
Organism: Streptococcus pyogenes NZ131 (serotype M49) (Prokaryotes > Bacteria > Bacilli > Streptococcus)
The steps and any description are KEGG's general ones. This genome's genes are matched to them by orthology.
Class: Metabolism > Carbohydrate metabolism

Glycolysis (Embden-Meyerhof pathway), glucose => pyruvate (module M00001, complete in this genome):
Step 1: alpha-D-Glucose => alpha-D-Glucose 6-phosphate. ATP + alpha-D-Glucose <=> ADP + alpha-D-Glucose 6-phosphate (R01786, EC 2.7.1.2). Catalysed by glucokinase: Spy49_1181c.
Step 2: alpha-D-Glucose 6-phosphate <=> D-Fructose 6-phosphate (R13199, EC 5.3.1.9). Catalysed by glucose-6-phosphate isomerase: pgi (Spy49_0188).
Step 3: D-Fructose 6-phosphate => D-Fructose 1,6-bisphosphate. ATP + D-Fructose 6-phosphate <=> ADP + D-Fructose 1,6-bisphosphate (R00756, EC 2.7.1.11). Catalysed by 6-phosphofructokinase 1: pfk (Spy49_1018c).
Step 4: D-Fructose 1,6-bisphosphate <=> Glycerone phosphate + D-Glyceraldehyde 3-phosphate (R01068, EC 4.1.2.13). Catalysed by fructose-bisphosphate aldolase, class II: fba (Spy49_1559c).
Step 5: Glycerone phosphate <=> D-Glyceraldehyde 3-phosphate. D-Glyceraldehyde 3-phosphate <=> Glycerone phosphate (R01015, EC 5.3.1.1). Catalysed by triosephosphate isomerase (TIM): tpi (Spy49_0516).
Step 6: D-Glyceraldehyde 3-phosphate <=> 3-Phospho-D-glyceroyl phosphate. D-Glyceraldehyde 3-phosphate + Orthophosphate + NAD+ <=> 3-Phospho-D-glyceroyl phosphate + NADH + H+ (R01061, EC 1.2.1.12). Catalysed by glyceraldehyde 3-phosphate dehydrogenase (phosphorylating): plr (Spy49_0234).
Step 7: 3-Phospho-D-glyceroyl phosphate <=> 3-Phospho-D-glycerate. ATP + 3-Phospho-D-glycerate <=> ADP + 3-Phospho-D-glyceroyl phosphate (R01512, EC 2.7.2.3). Catalysed by phosphoglycerate kinase: pgk (Spy49_1553c).
Step 8: 3-Phospho-D-glycerate <=> 2-Phospho-D-glycerate. 2-Phospho-D-glycerate <=> 3-Phospho-D-glycerate (R01518, EC 5.4.2.11). Catalysed by 2,3-bisphosphoglycerate-dependent phosphoglycerate mutase: gpmA (Spy49_1143c).
Step 9: 2-Phospho-D-glycerate <=> Phosphoenolpyruvate. 2-Phospho-D-glycerate <=> Phosphoenolpyruvate + H2O (R00658, EC 4.2.1.11). Catalysed by enolase 1/2/3: eno (Spy49_0563).
Step 10: Phosphoenolpyruvate => Pyruvate. ATP + Pyruvate <=> ADP + Phosphoenolpyruvate (R00200, EC 2.7.1.40). Catalysed by pyruvate kinase: pyk (Spy49_1017c).

Pyruvate oxidation, pyruvate => acetyl-CoA (module M00307, complete in this genome):
Step 1: Pyruvate + Thiamin diphosphate => 2-(alpha-Hydroxyethyl)thiamine diphosphate. Pyruvate + Thiamin diphosphate <=> 2-(alpha-Hydroxyethyl)thiamine diphosphate + CO2 (R00014, EC 1.2.4.1). Catalysed by pyruvate dehydrogenase E1 component subunit alpha: acoA (Spy49_0807); pyruvate dehydrogenase E1 component subunit beta: acoB (Spy49_0808).
Step 2: 2-(alpha-Hydroxyethyl)thiamine diphosphate + Enzyme N6-(lipoyl)lysine <=> [Dihydrolipoyllysine-residue acetyltransferase] S-acetyldihydrolipoyllysine + Thiamin diphosphate (R03270, EC 1.2.4.1). Catalysed by pyruvate dehydrogenase E1 component subunit alpha: acoA; pyruvate dehydrogenase E1 component subunit beta: acoB.
Step 3: [Dihydrolipoyllysine-residue acetyltransferase] S-acetyldihydrolipoyllysine <=> Acetyl-CoA + Enzyme N6-(dihydrolipoyl)lysine. Acetyl-CoA + Enzyme N6-(dihydrolipoyl)lysine <=> CoA + [Dihydrolipoyllysine-residue acetyltransferase] S-acetyldihydrolipoyllysine (R02569, EC 2.3.1.12). Catalysed by pyruvate dehydrogenase E2 component (dihydrolipoyllysine-residue acetyltransferase): acoC (Spy49_0809).
* Alternative to steps 1-3: Pyruvate => Acetyl-CoA. Pyruvate + CoA + NAD+ <=> Acetyl-CoA + CO2 + NADH + H+ (R00209, EC 1.2.1.104). Catalysed by pyruvate dehydrogenase E1 component subunit alpha: acoA; pyruvate dehydrogenase E1 component subunit beta: acoB; dihydrolipoyl dehydrogenase: acoL (Spy49_0810); pyruvate dehydrogenase E2 component (dihydrolipoyllysine-residue acetyltransferase): acoC.
Step 4: Enzyme N6-(dihydrolipoyl)lysine <=> Enzyme N6-(lipoyl)lysine. Enzyme N6-(dihydrolipoyl)lysine + NAD+ <=> Enzyme N6-(lipoyl)lysine + NADH + H+ (R07618, EC 1.8.1.4). Catalysed by dihydrolipoyl dehydrogenase: acoL.

Further reactions:
* beta-D-Glucose => beta-D-Glucose 6-phosphate. ATP + beta-D-Glucose <=> ADP + beta-D-Glucose 6-phosphate (R01600, EC 2.7.1.2). Catalysed by glucokinase: Spy49_1181c.
* alpha-D-Glucose 6-phosphate <=> beta-D-Glucose 6-phosphate (R02739, EC 5.3.1.9). Catalysed by glucose-6-phosphate isomerase: pgi.
* alpha-D-Glucose 6-phosphate <=> beta-D-Fructose 6-phosphate (R02740, EC 5.3.1.9). Catalysed by glucose-6-phosphate isomerase: pgi.
* D-Glyceraldehyde 3-phosphate => 3-Phospho-D-glycerate. D-Glyceraldehyde 3-phosphate + NADP+ + H2O <=> 3-Phospho-D-glycerate + NADPH + H+ (R01058, EC 1.2.1.9). Catalysed by glyceraldehyde-3-phosphate dehydrogenase (NADP+): gapN (Spy49_1093c).
* (S)-Lactate <=> Pyruvate. (S)-Lactate + NAD+ <=> Pyruvate + NADH + H+ (R00703, EC 1.1.1.27). Catalysed by L-lactate dehydrogenase: ldh (Spy49_0904c).
* Ethanol <=> Acetaldehyde. Ethanol + NAD+ <=> Acetaldehyde + NADH + H+ (R00754, EC 1.1.1.1). Catalysed by acetaldehyde dehydrogenase / alcohol dehydrogenase: adhE (Spy49_0038); alcohol dehydrogenase, propanol-preferring: adhP (Spy49_0039).
* D-Glucose 1-phosphate <=> alpha-D-Glucose 6-phosphate (R00959, EC 5.4.2.2). Catalysed by phosphoglucomutase: pgmA (Spy49_0970), Spy49_1159c.
* Salicin 6-phosphate => beta-D-Glucose 6-phosphate. Salicin 6-phosphate + H2O <=> Salicyl alcohol + beta-D-Glucose 6-phosphate (R05134, EC 3.2.1.86). Catalysed by 6-phospho-beta-glucosidase: bglA (Spy49_0487), Spy49_1049c, Spy49_1235c.
* Arbutin 6-phosphate => beta-D-Glucose 6-phosphate. Arbutin 6-phosphate + H2O <=> Hydroquinone + beta-D-Glucose 6-phosphate (R05133, EC 3.2.1.86). Catalysed by 6-phospho-beta-glucosidase: bglA, Spy49_1049c, Spy49_1235c.

Modules complete in this genome:
* Glycolysis, core module involving three-carbon compounds (M00002)
* Glycolysis (Embden-Meyerhof pathway), glucose => pyruvate (M00001)
* Pyruvate oxidation, pyruvate => acetyl-CoA (M00307)
